One subsystem of H. lacustris v0.0.1 (asaldivar93/haematococcus_lacustris), a genome-scale metabolic model of an organism or community that the file does not name: 16 reactions and 9 genes.

1. malonyl-[acyl-carrier protein] O-methyltransferase
   S-Adenosyl-L-methionine + Malonyl-[acyl-carrier protein] -> S-Adenosyl-L-homocysteine + H+ + Malonyl-[acyl-carrier protein] methyl ester  (chloroplast)
   Genes: KAJ9512894.1

2. malonyl-[acyl-carrier protein]-methyl-ester:malonyl-[acyl-carrier protein] C-acyltransferase
   Malonyl-[acyl-carrier protein] + Malonyl-[acyl-carrier protein] methyl ester -> acyl carrier protein + CO2 + 3-Ketoglutaryl-[acyl-carrier protein] methyl ester  (chloroplast)
   Genes: KAJ9509157.1

3. 3-hydroxyglutaryl-[acp]-methyl-ester:NADP+ oxidoreductase
   H+ + NADPH + 3-Ketoglutaryl-[acyl-carrier protein] methyl ester -> NADP+ + 3-Hydroxyglutaryl-[acyl-carrier protein] methyl ester  (chloroplast)
   Genes: KAJ9507826.1

4. 3-hydroxyglutaryl-[acp]-methyl-ester hydro-lyase
   3-Hydroxyglutaryl-[acyl-carrier protein] methyl ester -> H2O + Enoylglutaryl-[acyl-carrier protein] methyl ester  (chloroplast)
   Genes: KAJ9509393.1

5. glutaryl-[acp]-methyl-ester:NADP+ oxidoreductase
   H+ + NADPH + Enoylglutaryl-[acyl-carrier protein] methyl ester -> NADP+ + Glutaryl-[acyl-carrier protein] methyl ester  (chloroplast)
   Genes: KAJ9518824.1

6. glutaryl-[acp]-methyl-ester:malonyl-[acyl-carrier protein] C-acyltransferase (decarboxylating)
   Malonyl-[acyl-carrier protein] + Glutaryl-[acyl-carrier protein] methyl ester -> acyl carrier protein + CO2 + 3-Ketopimeloyl-[acyl-carrier protein] methyl ester  (chloroplast)
   Genes: KAJ9509157.1

7. 3-hydroxypimeloyl-[acp]-methyl-ester:NADP+ oxidoreductase
   H+ + NADPH + 3-Ketopimeloyl-[acyl-carrier protein] methyl ester -> NADP+ + 3-Hydroxypimeloyl-[acyl-carrier protein] methyl ester  (chloroplast)
   Genes: KAJ9507826.1

8. 3-hydroxypimeloyl-[acp]-methyl-ester hydro-lyase
   3-Hydroxypimeloyl-[acyl-carrier protein] methyl ester -> H2O + Enoylpimeloyl-[acyl-carrier protein] methyl ester  (chloroplast)
   Genes: KAJ9509393.1

9. pimelyl-[acyl-carrier protein]-methyl-ester:NADP+ oxidoreductase
   H+ + NADPH + Enoylpimeloyl-[acyl-carrier protein] methyl ester -> NADP+ + Pimeloyl-[acyl-carrier protein] methyl ester  (chloroplast)
   Genes: KAJ9518824.1

10. pimeloyl-[acyl-carrier protein]-methyl-ester hydrolase
   H2O + Pimeloyl-[acyl-carrier protein] methyl ester -> Pimeloyl-[acyl-carrier protein] + Methanol  (chloroplast)

11. 8-amino-7-oxononanoate synthase (pimeloyl-ACP using)
   ala-L + Pimeloyl-[acyl-carrier protein] -> acyl carrier protein + CO2 + 8-Amino-7-oxononanoate  (chloroplast)
   Genes: KAJ9521737.1

12. adenosylmethionine-8-amino-7-oxononanoate transaminase
   S-Adenosyl-L-methionine + 8-Amino-7-oxononanoate -> S-Adenosyl-4-methylthio-2-oxobutanoate + 7,8-Diaminononanoate  (chloroplast)
   Genes: KAJ9533543.1

13. dethiobiotin synthase
   ATP + CO2 + 7,8-Diaminononanoate -> ADP + 3 H+ + Phosphate + Dethiobiotin  (chloroplast)
   Genes: KAJ9533543.1

14. Biotin synthase
   S-Adenosyl-L-methionine + Dethiobiotin + Sulfur -> H+ + L-Methionine + 5-Deoxyadenosine + Biotin  (chloroplast)
   Genes: KAJ9519890.1

15. biotin-[acetyl-CoA-carboxylase] ligase
   ATP + Biotin -> Diphosphate + Biotinyl-5-AMP  (chloroplast)
   Genes: KAJ9516485.1

16. holocarboxylase synthestase (biotin protein ligase)
   Biotinyl-5-AMP + Apocarboxlase -> AMP + Holo-[carboxylase] + 2 H+  (chloroplast)
   Genes: KAJ9516485.1

Genes: KAJ9512894.1, KAJ9509157.1, KAJ9507826.1, KAJ9509393.1, KAJ9518824.1, KAJ9521737.1, KAJ9533543.1, KAJ9519890.1, KAJ9516485.1

Subsystem: G_Biotin metabolism